One subsystem of Path2Models BMID000000140532, a genome-scale metabolic model of Beijerinckia indica subsp. indica (strain ATCC 9039 / DSM 1715 / NCIB 8712): 3 reactions and 2 genes.
The model assigns no subsystems; reactions are grouped by the KEGG pathway of their KEGG reaction, so a group may be only a fragment of its pathway. Arrows are two-way because the pipeline did not curate directions.

1. L-Valine:2-oxoglutarate aminotransferase, EC 2.6.1.42, 2.6.1.6
   3-methyl-2-oxobutanoate + L-glutamate <-> L-valine zwitterion + 2-oxoglutarate  (intracellular)
   Genes: Bind_1139 or Bind_3545

2. L-Isoleucine:2-oxoglutarate aminotransferase, EC 2.6.1.42, 2.6.1.67
   2-oxoglutarate + L-isoleucine zwitterion <-> (S)-3-methyl-2-oxovalerate + L-glutamate  (intracellular)
   Genes: Bind_1139 or Bind_3545

3. L-Leucine:2-oxoglutarate aminotransferase, EC 2.6.1.42, 2.6.1.6, 2.6.1.67
   4-methyl-2-oxopentanoate + L-glutamate <-> L-leucine zwitterion + 2-oxoglutarate  (intracellular)
   Genes: Bind_1139 or Bind_3545

Genes: Bind_1139, Bind_3545

Subsystem: Glucosinolate biosynthesis